Cysteine and methionine metabolism in Saccharomyces cerevisiae S288C
Subsystem of The Consensus Genome-Scale Metabolic Model of Yeast (hongzhonglu/digital_cell_course), a genome-scale metabolic model of Saccharomyces cerevisiae S288C. It holds 18 reactions and 19 genes.

reaction | equation | compartment | EC | gene rule | PMID
5'-methylthioadenosine phosphorylase | 5'-S-methyl-5'-thioadenosine + phosphate -> adenine + S-methyl-5-thio-alpha-D-ribose 1-phosphate | cytoplasm | 2.4.2.28 | MEU1 | 14506228
5-methylthioribose-1-phosphate isomerase | S-methyl-5-thio-alpha-D-ribose 1-phosphate <-> S-methyl-5-thio-D-ribulose 1-phosphate | cytoplasm | - | MRI1 | 14506228
5-methylthio-5-deoxy-D-ribulose 1-phosphate dehydratase | S-methyl-5-thio-D-ribulose 1-phosphate -> 5-(methylsulfanyl)-2,3-dioxopentyl phosphate + H2O | cytoplasm | - | MDE1 | 14506228
2,3-diketo-5-methylthio-1-phosphopentane degradation reaction | 5-(methylsulfanyl)-2,3-dioxopentyl phosphate + 3 H2O -> 4-methylthio-2-oxobutanoate + formate + 6 H+ + phosphate | cytoplasm | 1.13.11.54, 3.1.3.77 | UTR4 and ADI1 | 14506228
2-keto-4-methylthiobutyrate transamination | 4-methylthio-2-oxobutanoate + L-glutamate -> 2-oxoglutarate + L-methionine | cytoplasm | - | BAT1 or BAT2 or ARO8 or ARO9 | 14506228
2-aminobutanoate:2-oxoglutarate aminotransferase | 2-oxobutanoate + L-glutamate <-> 2-oxoglutarate + 2-aminobutanoate | cytoplasm | 2.6.1.42 | - | -
methionine adenosyltransferase | ATP + H2O + L-methionine -> diphosphate + phosphate + S-adenosyl-L-methionine | cytoplasm | 2.5.1.6 | SAM2 or SAM1 | 194884
L-methionine:thioredoxin-disulfide S-oxidoreductase | H2O + L-methionine + TRX1 disulphide <-> H+ + TRX1 + L-methionine (S)-S-oxide | cytoplasm | 1.8.4.11 | MXR1 | -
N-Acyl-Aliphatic-L-Amino Acid Amidohydrolase | H2O + N(alpha)-acetyl-L-methionine <-> acetate + L-methionine | cytoplasm | 3.5.1.14 | - | -
adenosylhomocysteinase | H2O + S-adenosyl-L-homocysteine -> adenosine + L-homocysteine | cytoplasm | 3.3.1.1 | SAH1 | 15556636
methionine synthase | 5-methyltetrahydrofolate + L-homocysteine -> L-methionine + THF | cytoplasm | 2.1.1.14 | MET6 | 16083849
Iron sulfur cluster assembly protein 2, mitochondrial (Iron sulfur cluster scaffold protein 2) | S-sulfanyl-[L-cysteine desulfurase] + [disordered-form [Fe-S] cluster scaffold protein] -> S-sulfanyl-[cysteine desulfurase]-[disordered-form scaffold protein] complex | mitochondrion | - | ISU2 or ISU1 | -
3-Sulfino-L-alanine 4-carboxy-lyase | H2O + 3-sulfino-L-alanine -> H+ + L-alanine + sulphite | cytoplasm | 3.13.1.- | - | -
Amino-Acid N-Acetyltransferase | CoA + H+ + N-acetyl-L-cysteine <-> acetyl-CoA + L-cysteine | cytoplasm | - | - | -
homoserine O-trans-acetylase | acetyl-CoA + L-homoserine -> CoA + O-acetyl-L-homoserine | cytoplasm | 2.3.1.31 | MET2 | 16232856
cystathionine gamma-synthase | L-cysteine + O-acetyl-L-homoserine -> acetate + H+ + L-cystathionine | cytoplasm | 2.5.1.48 | STR2 | 10821189
O-acetylhomoserine (thiol)-lyase | hydrogen sulfide + O-acetyl-L-homoserine -> acetate + L-homocysteine | cytoplasm | 2.5.1.47, 2.5.1.49 | MET17 | 15042590
L-cysteate bisulfite-lyase (deaminating) | H2O + L-cysteate -> ammonium + H+ + pyruvate + sulphite | cytoplasm | 4.4.1.25 | - | -

Genes: UTR4, ADI1, BAT1, BAT2, ARO8, ARO9, MEU1, MDE1, MRI1, SAH1, STR2, MET2, SAM2, SAM1, MET6, MET17, MXR1, ISU2, ISU1